blankName (saracardoso/Metabolic_Models): Transport reactions (part 22 of 23)
Organism: Homo sapiens
4034 reactions and 586 genes.

3816. Transport of 2-Linoleoylglycerophosphocholine (MAR11588), EC 3.6.3.44, 3.6.3.1
   ATP [cytosol] + H2O [cytosol] + 2-Linoleoylglycerophosphocholine [cytosol] -> ADP [cytosol] + H+ [cytosol] + Pi [cytosol] + 2-Linoleoylglycerophosphocholine [extracellular]
   Genes: ABCB4 or ATP8B1 or ATP8B2 or ABCA1 or ATP10A
   Evidence: PMID 9070263, 11355874, 25947375 Closed in the default model.

3817. Transport of 2-Linoleoylglycerophosphocholine, Vescicular (MAR11653)
   2-Linoleoylglycerophosphocholine [extracellular] -> 2-Linoleoylglycerophosphocholine [cytosol]
   Evidence: PMID 10856719 Closed in the default model.

3818. Transport of 2-Oleoylglycerophosphocholine (MAR11589), EC 3.6.3.44, 3.6.3.1
   ATP [cytosol] + H2O [cytosol] + 2-Oleoylglycerophosphocholine [cytosol] -> ADP [cytosol] + H+ [cytosol] + Pi [cytosol] + 2-Oleoylglycerophosphocholine [extracellular]
   Genes: ABCB4 or ATP8B1 or ATP8B2 or ABCA1 or ATP10A
   Evidence: PMID 9070263, 11355874, 25947375 Closed in the default model.

3819. Transport of 2-Oleoylglycerophosphocholine, Vescicular (MAR11654)
   2-Oleoylglycerophosphocholine [extracellular] -> 2-Oleoylglycerophosphocholine [cytosol]
   Evidence: PMID 10856719 Closed in the default model.

3820. Transport of 2-Stearoylglycerophosphocholine (MAR11590), EC 3.6.3.44, 3.6.3.1
   ATP [cytosol] + H2O [cytosol] + 2-Stearoylglycerophosphocholine [cytosol] -> ADP [cytosol] + H+ [cytosol] + Pi [cytosol] + 2-Stearoylglycerophosphocholine [extracellular]
   Genes: ABCB4 or ATP8B1 or ATP8B2 or ABCA1 or ATP10A
   Evidence: PMID 9070263, 11355874, 25947375 Closed in the default model.

3821. Transport of 2-Stearoylglycerophosphocholine, Vescicular (MAR11655)
   2-Stearoylglycerophosphocholine [extracellular] -> 2-Stearoylglycerophosphocholine [cytosol]
   Evidence: PMID 10856719 Closed in the default model.

3822. Transport of 1-Arachidonoyl-Glycero-3-Phosphocholine (MAR11591), EC 3.6.3.44, 3.6.3.1
   ATP [cytosol] + H2O [cytosol] + 1-Arachidonoyl-Glycero-3-Phosphocholine [cytosol] -> ADP [cytosol] + H+ [cytosol] + Pi [cytosol] + 1-Arachidonoyl-Glycero-3-Phosphocholine [extracellular]
   Genes: ABCB4 or ATP8B1 or ATP8B2 or ABCA1 or ATP10A
   Evidence: PMID 9070263, 11355874, 25947375 Closed in the default model.

3823. Transport of 1-Arachidonoyl-Glycero-3-Phosphocholine, Vescicular (MAR11656)
   1-Arachidonoyl-Glycero-3-Phosphocholine [extracellular] -> 1-Arachidonoyl-Glycero-3-Phosphocholine [cytosol]
   Evidence: PMID 10856719 Closed in the default model.

3824. Transport of 1-Docosahexaenoylglycerophosphocholine (MAR11592), EC 3.6.3.44, 3.6.3.1
   ATP [cytosol] + H2O [cytosol] + 1-Docosahexaenoylglycerophosphocholine [cytosol] -> ADP [cytosol] + H+ [cytosol] + Pi [cytosol] + 1-Docosahexaenoylglycerophosphocholine [extracellular]
   Genes: ABCB4 or ATP8B1 or ATP8B2 or ABCA1 or ATP10A
   Evidence: PMID 9070263, 11355874, 25947375 Closed in the default model.

3825. Transport of 1-Docosahexaenoylglycerophosphocholine, Vescicular (MAR11657)
   1-Docosahexaenoylglycerophosphocholine [extracellular] -> 1-Docosahexaenoylglycerophosphocholine [cytosol]
   Evidence: PMID 10856719 Closed in the default model.

3826. Transport of 1-Eicosadienoylglycerophosphocholine (Delta 11, 14) (MAR11593), EC 3.6.3.44, 3.6.3.1
   ATP [cytosol] + H2O [cytosol] + 1-Eicosadienoylglycerophosphocholine (Delta 11,14) [cytosol] -> ADP [cytosol] + H+ [cytosol] + Pi [cytosol] + 1-Eicosadienoylglycerophosphocholine (Delta 11,14) [extracellular]
   Genes: ABCB4 or ATP8B1 or ATP8B2 or ABCA1 or ATP10A
   Evidence: PMID 9070263, 11355874, 25947375 Closed in the default model.

3827. Transport of 1-Eicosadienoylglycerophosphocholine (Delta 11, 14), Vescicular (MAR11658)
   1-Eicosadienoylglycerophosphocholine (Delta 11,14) [extracellular] -> 1-Eicosadienoylglycerophosphocholine (Delta 11,14) [cytosol]
   Evidence: PMID 10856719 Closed in the default model.

3828. Transport of 1-Eicosatrienoylglycerophosphocholine (Delta 11, 14, 17) (MAR11594), EC 3.6.3.44, 3.6.3.1
   ATP [cytosol] + H2O [cytosol] + 1-Eicosatrienoylglycerophosphocholine (Delta 11, 14, 17) [cytosol] -> ADP [cytosol] + H+ [cytosol] + Pi [cytosol] + 1-Eicosatrienoylglycerophosphocholine (Delta 11, 14, 17) [extracellular]
   Genes: ABCB4 or ATP8B1 or ATP8B2 or ABCA1 or ATP10A
   Evidence: PMID 9070263, 11355874, 25947375 Closed in the default model.

3829. Transport of 1-Eicosatrienoylglycerophosphocholine (Delta 11, 14, 17), Vescicular (MAR11659)
   1-Eicosatrienoylglycerophosphocholine (Delta 11, 14, 17) [extracellular] -> 1-Eicosatrienoylglycerophosphocholine (Delta 11, 14, 17) [cytosol]
   Evidence: PMID 10856719 Closed in the default model.

3830. Transport of 1-Heptadecanoylglycerophosphocholine (MAR11595), EC 3.6.3.44, 3.6.3.1
   ATP [cytosol] + H2O [cytosol] + 1-Heptadecanoylglycerophosphocholine [cytosol] -> ADP [cytosol] + H+ [cytosol] + Pi [cytosol] + 1-Heptadecanoylglycerophosphocholine [extracellular]
   Genes: ABCB4 or ATP8B1 or ATP8B2 or ABCA1 or ATP10A
   Evidence: PMID 9070263, 11355874, 25947375 Closed in the default model.

3831. Transport of 1-Heptadecanoylglycerophosphocholine, Vescicular (MAR11660)
   1-Heptadecanoylglycerophosphocholine [extracellular] -> 1-Heptadecanoylglycerophosphocholine [cytosol]
   Evidence: PMID 10856719 Closed in the default model.

3832. Transport of 1-Linoleoylglycerophosphocholine (Delta 9, 12) (MAR11596), EC 3.6.3.44, 3.6.3.1
   ATP [cytosol] + H2O [cytosol] + 1-Linoleoylglycerophosphocholine (Delta 9,12) [cytosol] -> ADP [cytosol] + H+ [cytosol] + Pi [cytosol] + 1-Linoleoylglycerophosphocholine (Delta 9,12) [extracellular]
   Genes: ABCB4 or ATP8B1 or ATP8B2 or ABCA1 or ATP10A
   Evidence: PMID 9070263, 11355874, 25947375 Closed in the default model.

3833. Transport of 1-Linoleoylglycerophosphocholine (Delta 9, 12), Vescicular (MAR11661), EC 3.6.3.44, 3.6.3.1
   1-Linoleoylglycerophosphocholine (Delta 9,12) [extracellular] -> 1-Linoleoylglycerophosphocholine (Delta 9,12) [cytosol]
   Evidence: PMID 10856719 Closed in the default model.

3834. Transport of 1-Myristoylglycerophosphocholine (MAR11597), EC 3.6.3.44, 3.6.3.1
   ATP [cytosol] + H2O [cytosol] + 1-Myristoylglycerophosphocholine [cytosol] -> ADP [cytosol] + H+ [cytosol] + Pi [cytosol] + 1-Myristoylglycerophosphocholine [extracellular]
   Genes: ABCB4 or ATP8B1 or ATP8B2 or ABCA1 or ATP10A
   Evidence: PMID 9070263, 11355874, 25947375 Closed in the default model.

3835. Transport of 1-Myristoylglycerophosphocholine, Vescicular (MAR11662)
   1-Myristoylglycerophosphocholine [extracellular] -> 1-Myristoylglycerophosphocholine [cytosol]
   Evidence: PMID 10856719 Closed in the default model.

3836. Transport of 1-Pentadecanoylglycerophosphocholine, Sn1-Lpc (15:0) (MAR11598), EC 3.6.3.44, 3.6.3.1
   ATP [cytosol] + H2O [cytosol] + 1-Pentadecanoylglycerophosphocholine, Sn1-Lpc (15:0) [cytosol] -> ADP [cytosol] + H+ [cytosol] + Pi [cytosol] + 1-Pentadecanoylglycerophosphocholine, Sn1-Lpc (15:0) [extracellular]
   Genes: ABCB4 or ATP8B1 or ATP8B2 or ABCA1 or ATP10A
   Evidence: PMID 9070263, 11355874, 25947375 Closed in the default model.

3837. Transport of 1-Pentadecanoylglycerophosphocholine, Sn1-Lpc (15:0), Vescicular (MAR11663)
   1-Pentadecanoylglycerophosphocholine, Sn1-Lpc (15:0) [extracellular] -> 1-Pentadecanoylglycerophosphocholine, Sn1-Lpc (15:0) [cytosol]
   Evidence: PMID 10856719 Closed in the default model.

3838. Transport of 1-Octadeca-Trienoylglycerophosphocholine, Sn1-Lpc (18:3, Delta 9, 12, 15) (MAR11599), EC 3.6.3.44, 3.6.3.1
   ATP [cytosol] + H2O [cytosol] + 1-Octadeca-Trienoylglycerophosphocholine, Sn1-Lpc (18:3, Delta 9, 12, 15) [cytosol] -> ADP [cytosol] + H+ [cytosol] + Pi [cytosol] + 1-Octadeca-Trienoylglycerophosphocholine, Sn1-Lpc (18:3, Delta 9, 12, 15) [extracellular]
   Genes: ABCB4 or ATP8B1 or ATP8B2 or ABCA1 or ATP10A
   Evidence: PMID 9070263, 11355874, 25947375 Closed in the default model.

3839. Transport of 1-Octadeca-Trienoylglycerophosphocholine, Sn1-Lpc (18:3, Delta 9, 12, 15), Vescicular (MAR11664)
   1-Octadeca-Trienoylglycerophosphocholine, Sn1-Lpc (18:3, Delta 9, 12, 15) [extracellular] -> 1-Octadeca-Trienoylglycerophosphocholine, Sn1-Lpc (18:3, Delta 9, 12, 15) [cytosol]
   Evidence: PMID 10856719 Closed in the default model.

3840. Transport of 1-Octadeca-Trienoylglycerophosphocholine, Sn1-Lpc (18:3, Delta 6, 9, 12) (MAR11600), EC 3.6.3.44, 3.6.3.1
   ATP [cytosol] + H2O [cytosol] + 1-Octadeca-Trienoylglycerophosphocholine, Sn1-Lpc (18:3, Delta 6, 9, 12) [cytosol] -> ADP [cytosol] + H+ [cytosol] + Pi [cytosol] + 1-Octadeca-Trienoylglycerophosphocholine, Sn1-Lpc (18:3, Delta 6, 9, 12) [extracellular]
   Genes: ABCB4 or ATP8B1 or ATP8B2 or ABCA1 or ATP10A
   Evidence: PMID 9070263, 11355874, 25947375 Closed in the default model.

3841. Transport of 1-Octadeca-Trienoylglycerophosphocholine, Sn1-Lpc (18:3, Delta 6, 9, 12), Vescicular (MAR11665)
   1-Octadeca-Trienoylglycerophosphocholine, Sn1-Lpc (18:3, Delta 6, 9, 12) [extracellular] -> 1-Octadeca-Trienoylglycerophosphocholine, Sn1-Lpc (18:3, Delta 6, 9, 12) [cytosol]
   Evidence: PMID 10856719 Closed in the default model.

3842. Transport of 1-NoNADecanoylglycerophosphocholine, Sn1-Lpc (19:0) (MAR11601), EC 3.6.3.44, 3.6.3.1
   ATP [cytosol] + H2O [cytosol] + 1-Nonadecanoylglycerophosphocholine, Sn1-Lpc (19:0) [cytosol] -> ADP [cytosol] + H+ [cytosol] + Pi [cytosol] + 1-Nonadecanoylglycerophosphocholine, Sn1-Lpc (19:0) [extracellular]
   Genes: ABCB4 or ATP8B1 or ATP8B2 or ABCA1 or ATP10A
   Evidence: PMID 9070263, 11355874, 25947375 Closed in the default model.

3843. Transport of 1-NoNADecanoylglycerophosphocholine, Sn1-Lpc (19:0), Vescicular (MAR11666), EC 3.6.3.44, 3.6.3.1
   1-Nonadecanoylglycerophosphocholine, Sn1-Lpc (19:0) [extracellular] -> 1-Nonadecanoylglycerophosphocholine, Sn1-Lpc (19:0) [cytosol]
   Evidence: PMID 10856719 Closed in the default model.

3844. Transport of 1-Eicosenoylglycerophosphocholine (Delta 11) , Sn1-Lpc (20:1) (MAR11602), EC 3.6.3.44, 3.6.3.1
   ATP [cytosol] + H2O [cytosol] + 1-Eicosenoylglycerophosphocholine (Delta 11) ,Sn1-Lpc (20:1) [cytosol] -> ADP [cytosol] + H+ [cytosol] + Pi [cytosol] + 1-Eicosenoylglycerophosphocholine (Delta 11) ,Sn1-Lpc (20:1) [extracellular]
   Genes: ABCB4 or ATP8B1 or ATP8B2 or ABCA1 or ATP10A
   Evidence: PMID 9070263, 11355874, 25947375 Closed in the default model.

3845. Transport of 1-Eicosenoylglycerophosphocholine (Delta 11) , Sn1-Lpc (20:1), Vescicular (MAR11667), EC 3.6.3.44, 3.6.3.1
   1-Eicosenoylglycerophosphocholine (Delta 11) ,Sn1-Lpc (20:1) [extracellular] -> 1-Eicosenoylglycerophosphocholine (Delta 11) ,Sn1-Lpc (20:1) [cytosol]
   Evidence: PMID 10856719 Closed in the default model.

3846. Transport of 1-Dihomo-Linolenoylglycerophosphocholine (20:3, Delta 8, 11, 14), Lysopc A C20:3 (MAR11603), EC 3.6.3.44, 3.6.3.1
   ATP [cytosol] + H2O [cytosol] + 1-Dihomo-Linolenoylglycerophosphocholine (20:3, Delta 8, 11, 14), Lysopc A C20:3 [cytosol] -> ADP [cytosol] + H+ [cytosol] + Pi [cytosol] + 1-Dihomo-Linolenoylglycerophosphocholine (20:3, Delta 8, 11, 14), Lysopc A C20:3 [extracellular]
   Genes: ABCB4 or ATP8B1 or ATP8B2 or ABCA1 or ATP10A
   Evidence: PMID 9070263, 11355874, 25947375 Closed in the default model.

3847. Transport of 1-Dihomo-Linolenoylglycerophosphocholine (20:3, Delta 8, 11, 14), Lysopc A C20:3, Vescicular (MAR11668), EC 3.6.3.44, 3.6.3.1
   1-Dihomo-Linolenoylglycerophosphocholine (20:3, Delta 8, 11, 14), Lysopc A C20:3 [extracellular] -> 1-Dihomo-Linolenoylglycerophosphocholine (20:3, Delta 8, 11, 14), Lysopc A C20:3 [cytosol]
   Evidence: PMID 10856719 Closed in the default model.

3848. Transport of 1-Eicosatetraenoylglycerophosphocholine (Delta 8, 11, 14, 17), Sn1-Lpc (20:4) (MAR11604), EC 3.6.3.44, 3.6.3.1
   ATP [cytosol] + H2O [cytosol] + 1-Eicosatetraenoylglycerophosphocholine (Delta 8, 11, 14, 17), Sn1-Lpc (20:4) [cytosol] -> ADP [cytosol] + H+ [cytosol] + Pi [cytosol] + 1-Eicosatetraenoylglycerophosphocholine (Delta 8, 11, 14, 17), Sn1-Lpc (20:4) [extracellular]
   Genes: ABCB4 or ATP8B1 or ATP8B2 or ABCA1 or ATP10A
   Evidence: PMID 9070263, 11355874, 25947375 Closed in the default model.

3849. Transport of 1-Eicosatetraenoylglycerophosphocholine (Delta 8, 11, 14, 17), Sn1-Lpc (20:4), Vescicular (MAR11669), EC 3.6.3.44, 3.6.3.1
   1-Eicosatetraenoylglycerophosphocholine (Delta 8, 11, 14, 17), Sn1-Lpc (20:4) [extracellular] -> 1-Eicosatetraenoylglycerophosphocholine (Delta 8, 11, 14, 17), Sn1-Lpc (20:4) [cytosol]
   Evidence: PMID 10856719 Closed in the default model.

3850. Transport of 1-Eicosapentenoylglycerophosphocholine (Delta 5, 8, 11, 14, 17), Sn1-Lpc (20:5) (MAR11605), EC 3.6.3.44, 3.6.3.1
   ATP [cytosol] + H2O [cytosol] + 1-Eicosapentenoylglycerophosphocholine (Delta 5, 8, 11, 14, 17), Sn1-Lpc (20:5) [cytosol] -> ADP [cytosol] + H+ [cytosol] + Pi [cytosol] + 1-Eicosapentenoylglycerophosphocholine (Delta 5, 8, 11, 14, 17), Sn1-Lpc (20:5) [extracellular]
   Genes: ABCB4 or ATP8B1 or ATP8B2 or ABCA1 or ATP10A
   Evidence: PMID 9070263, 11355874, 25947375 Closed in the default model.

3851. Transport of 1-Eicosapentenoylglycerophosphocholine (Delta 5, 8, 11, 14, 17), Sn1-Lpc (20:5), Vescicular (MAR11670), EC 3.6.3.44, 3.6.3.1
   1-Eicosapentenoylglycerophosphocholine (Delta 5, 8, 11, 14, 17), Sn1-Lpc (20:5) [extracellular] -> 1-Eicosapentenoylglycerophosphocholine (Delta 5, 8, 11, 14, 17), Sn1-Lpc (20:5) [cytosol]
   Evidence: PMID 10856719 Closed in the default model.

3852. Transport of 1-Docosatetraenoylglycerophosphocholine (Delta 7, 10, 13, 16), Sn1-Lpc (22:4) (MAR11606), EC 3.6.3.44, 3.6.3.1
   ATP [cytosol] + H2O [cytosol] + 1-Docosatetraenoylglycerophosphocholine (Delta 7, 10, 13, 16), Sn1-Lpc (22:4) [cytosol] -> ADP [cytosol] + H+ [cytosol] + Pi [cytosol] + 1-Docosatetraenoylglycerophosphocholine (Delta 7, 10, 13, 16), Sn1-Lpc (22:4) [extracellular]
   Genes: ABCB4 or ATP8B1 or ATP8B2 or ABCA1 or ATP10A
   Evidence: PMID 9070263, 11355874, 25947375 Closed in the default model.

3853. Transport of 1-Docosatetraenoylglycerophosphocholine (Delta 7, 10, 13, 16), Sn1-Lpc (22:4), Vescicular (MAR11671), EC 3.6.3.44, 3.6.3.1
   1-Docosatetraenoylglycerophosphocholine (Delta 7, 10, 13, 16), Sn1-Lpc (22:4) [extracellular] -> 1-Docosatetraenoylglycerophosphocholine (Delta 7, 10, 13, 16), Sn1-Lpc (22:4) [cytosol]
   Evidence: PMID 10856719 Closed in the default model.

3854. Transport of 1-Docosapentenoylglycerophosphocholine (Delta 7, 10, 13, 16, 19), Sn1-Lpc (22:5)-W3 (MAR11607), EC 3.6.3.44, 3.6.3.1
   ATP [cytosol] + H2O [cytosol] + 1-Docosapentenoylglycerophosphocholine (Delta 7, 10, 13, 16, 19), Sn1-Lpc (22:5)-W3 [cytosol] -> ADP [cytosol] + H+ [cytosol] + Pi [cytosol] + 1-Docosapentenoylglycerophosphocholine (Delta 7, 10, 13, 16, 19), Sn1-Lpc (22:5)-W3 [extracellular]
   Genes: ABCB4 or ATP8B1 or ATP8B2 or ABCA1 or ATP10A
   Evidence: PMID 9070263, 11355874, 25947375 Closed in the default model.

3855. Transport of 1-Docosapentenoylglycerophosphocholine (Delta 7, 10, 13, 16, 19), Sn1-Lpc (22:5)-W3, Vescicular (MAR11672), EC 3.6.3.44, 3.6.3.1
   1-Docosapentenoylglycerophosphocholine (Delta 7, 10, 13, 16, 19), Sn1-Lpc (22:5)-W3 [extracellular] -> 1-Docosapentenoylglycerophosphocholine (Delta 7, 10, 13, 16, 19), Sn1-Lpc (22:5)-W3 [cytosol]
   Evidence: PMID 10856719 Closed in the default model.

3856. Transport of 1-Docosapentenoylglycerophosphocholine (Delta 4, 7, 10, 13, 16), Sn1-Lpc (22:5)-W6 (MAR11608), EC 3.6.3.44, 3.6.3.1
   ATP [cytosol] + H2O [cytosol] + 1-Docosapentenoylglycerophosphocholine (Delta 4, 7, 10, 13, 16), Sn1-Lpc (22:5)-W6 [cytosol] -> ADP [cytosol] + H+ [cytosol] + Pi [cytosol] + 1-Docosapentenoylglycerophosphocholine (Delta 4, 7, 10, 13, 16), Sn1-Lpc (22:5)-W6 [extracellular]
   Genes: ABCB4 or ATP8B1 or ATP8B2 or ABCA1 or ATP10A
   Evidence: PMID 9070263, 11355874, 25947375 Closed in the default model.

3857. Transport of 1-Docosapentenoylglycerophosphocholine (Delta 4, 7, 10, 13, 16), Sn1-Lpc (22:5)-W6, Vescicular (MAR11673), EC 3.6.3.44, 3.6.3.1
   1-Docosapentenoylglycerophosphocholine (Delta 4, 7, 10, 13, 16), Sn1-Lpc (22:5)-W6 [extracellular] -> 1-Docosapentenoylglycerophosphocholine (Delta 4, 7, 10, 13, 16), Sn1-Lpc (22:5)-W6 [cytosol]
   Evidence: PMID 10856719 Closed in the default model.

3858. Transport of 1-Lignocericylglycerophosphocholine (24:0), Lysopc A C24 (MAR11609), EC 3.6.3.44, 3.6.3.1
   ATP [cytosol] + H2O [cytosol] + 1-Lignocericylglycerophosphocholine (24:0), Lysopc A C24 [cytosol] -> ADP [cytosol] + H+ [cytosol] + Pi [cytosol] + 1-Lignocericylglycerophosphocholine (24:0), Lysopc A C24 [extracellular]
   Genes: ABCB4 or ATP8B1 or ATP8B2 or ABCA1 or ATP10A
   Evidence: PMID 9070263, 11355874, 25947375 Closed in the default model.

3859. Transport of 1-Lignocericylglycerophosphocholine (24:0), Lysopc A C24, Vescicular (MAR11675), EC 3.6.3.44, 3.6.3.1
   1-Lignocericylglycerophosphocholine (24:0), Lysopc A C24 [extracellular] -> 1-Lignocericylglycerophosphocholine (24:0), Lysopc A C24 [cytosol]
   Evidence: PMID 10856719 Closed in the default model.

3860. Transport of 1-Oleoylglycerophosphocholine (Delta 9) (MAR11610), EC 3.6.3.44, 3.6.3.1
   ATP [cytosol] + H2O [cytosol] + 1-Oleoylglycerophosphocholine (Delta 9) [cytosol] -> ADP [cytosol] + H+ [cytosol] + Pi [cytosol] + 1-Oleoylglycerophosphocholine (Delta 9) [extracellular]
   Genes: ABCB4 or ATP8B1 or ATP8B2 or ABCA1 or ATP10A
   Evidence: PMID 9070263, 11355874, 25947375 Closed in the default model.

3861. Transport of 1-Oleoylglycerophosphocholine (Delta 9), Vescicular (MAR11676), EC 3.6.3.44, 3.6.3.1
   1-Oleoylglycerophosphocholine (Delta 9) [extracellular] -> 1-Oleoylglycerophosphocholine (Delta 9) [cytosol]
   Evidence: PMID 10856719 Closed in the default model.

3862. Transport of 1-Palmitoleoylglycerophosphocholine (Delta 9) (MAR11611), EC 3.6.3.44, 3.6.3.1
   ATP [cytosol] + H2O [cytosol] + 1-Palmitoleoylglycerophosphocholine (Delta 9) [cytosol] -> ADP [cytosol] + H+ [cytosol] + Pi [cytosol] + 1-Palmitoleoylglycerophosphocholine (Delta 9) [extracellular]
   Genes: ABCB4 or ATP8B1 or ATP8B2 or ABCA1 or ATP10A
   Evidence: PMID 9070263, 11355874, 25947375 Closed in the default model.

3863. Transport of 1-Palmitoleoylglycerophosphocholine (Delta 9), Vescicular (MAR11678), EC 3.6.3.44, 3.6.3.1
   1-Palmitoleoylglycerophosphocholine (Delta 9) [extracellular] -> 1-Palmitoleoylglycerophosphocholine (Delta 9) [cytosol]
   Evidence: PMID 10856719 Closed in the default model.

3864. Transport of 1-Stearoylglycerophosphocholine (MAR11612), EC 3.6.3.44, 3.6.3.1
   ATP [cytosol] + H2O [cytosol] + 1-Stearoylglycerophosphocholine [cytosol] -> ADP [cytosol] + H+ [cytosol] + Pi [cytosol] + 1-Stearoylglycerophosphocholine [extracellular]
   Genes: ABCB4 or ATP8B1 or ATP8B2 or ABCA1 or ATP10A
   Evidence: PMID 9070263, 11355874, 25947375 Closed in the default model.

3865. Transport of 1-Stearoylglycerophosphocholine, Vescicular (MAR11679), EC 3.6.3.44, 3.6.3.1
   1-Stearoylglycerophosphocholine [extracellular] -> 1-Stearoylglycerophosphocholine [cytosol]
   Evidence: PMID 10856719 Closed in the default model.

3866. Transport of 1-Didecanoylglycerophosphoethanolamine (C12:0 Pe) (MAR11613), EC 3.6.3.1
   ATP [cytosol] + H2O [cytosol] + 1-Didecanoylglycerophosphoethanolamine (C12:0 Pe) [cytosol] -> ADP [cytosol] + H+ [cytosol] + Pi [cytosol] + 1-Didecanoylglycerophosphoethanolamine (C12:0 Pe) [extracellular]
   Genes: ATP11A or ATP11C
   Evidence: PMID 25947375 Closed in the default model.

3867. Transport of 1-Didecanoylglycerophosphoethanolamine (C12:0 Pe), Vescicular (MAR11680), EC 3.6.3.44, 3.6.3.1
   1-Didecanoylglycerophosphoethanolamine (C12:0 Pe) [extracellular] -> 1-Didecanoylglycerophosphoethanolamine (C12:0 Pe) [cytosol]
   Evidence: PMID 10856719 Closed in the default model.

3868. Transport of 1-Tridecanoylglycerophosphoethanolamine (C13:0 Pe) (MAR11614), EC 3.6.3.1
   ATP [cytosol] + H2O [cytosol] + 1-Tridecanoylglycerophosphoethanolamine (C13:0 Pe) [cytosol] -> ADP [cytosol] + H+ [cytosol] + Pi [cytosol] + 1-Tridecanoylglycerophosphoethanolamine (C13:0 Pe) [extracellular]
   Genes: ATP11A or ATP11C
   Evidence: PMID 25947375 Closed in the default model.

3869. Transport of 1-Tridecanoylglycerophosphoethanolamine (C13:0 Pe), Vescicular (MAR11681), EC 3.6.3.44, 3.6.3.1
   1-Tridecanoylglycerophosphoethanolamine (C13:0 Pe) [extracellular] -> 1-Tridecanoylglycerophosphoethanolamine (C13:0 Pe) [cytosol]
   Evidence: PMID 10856719 Closed in the default model.

3870. Transport of 1-Myristoylglycerophosphoethanolamine (C14:0 Pe) (MAR11615), EC 3.6.3.1
   ATP [cytosol] + H2O [cytosol] + 1-Myristoylglycerophosphoethanolamine (C14:0 Pe) [cytosol] -> ADP [cytosol] + H+ [cytosol] + Pi [cytosol] + 1-Myristoylglycerophosphoethanolamine (C14:0 Pe) [extracellular]
   Genes: ATP11A or ATP11C
   Evidence: PMID 25947375 Closed in the default model.

3871. Transport of 1-Myristoylglycerophosphoethanolamine (C14:0 Pe), Vescicular (MAR11682), EC 3.6.3.44, 3.6.3.1
   1-Myristoylglycerophosphoethanolamine (C14:0 Pe) [extracellular] -> 1-Myristoylglycerophosphoethanolamine (C14:0 Pe) [cytosol]
   Evidence: PMID 10856719 Closed in the default model.

3872. Transport of 1-Pentadecanoylglycerophosphoethanolamine (C15:0 Pe) (MAR11616), EC 3.6.3.1
   ATP [cytosol] + H2O [cytosol] + 1-Pentadecanoylglycerophosphoethanolamine (C15:0 Pe) [cytosol] -> ADP [cytosol] + H+ [cytosol] + Pi [cytosol] + 1-Pentadecanoylglycerophosphoethanolamine (C15:0 Pe) [extracellular]
   Genes: ATP11A or ATP11C
   Evidence: PMID 25947375 Closed in the default model.

3873. Transport of 1-Pentadecanoylglycerophosphoethanolamine (C15:0 Pe), Vescicular (MAR11683), EC 3.6.3.44, 3.6.3.1
   1-Pentadecanoylglycerophosphoethanolamine (C15:0 Pe) [extracellular] -> 1-Pentadecanoylglycerophosphoethanolamine (C15:0 Pe) [cytosol]
   Evidence: PMID 10856719 Closed in the default model.

3874. Transport of 1-Hexadecenoylglycerophosphoethanolamine (C16:1 Pe, Delta 9) (MAR11617), EC 3.6.3.1
   ATP [cytosol] + H2O [cytosol] + 1-Hexadecenoylglycerophosphoethanolamine (C16:1 Pe, Delta 9) [cytosol] -> ADP [cytosol] + H+ [cytosol] + Pi [cytosol] + 1-Hexadecenoylglycerophosphoethanolamine (C16:1 Pe, Delta 9) [extracellular]
   Genes: ATP11A or ATP11C
   Evidence: PMID 25947375 Closed in the default model.

3875. Transport of 1-Hexadecenoylglycerophosphoethanolamine (C16:1 Pe, Delta 9), Vescicular (MAR11684), EC 3.6.3.44, 3.6.3.1
   1-Hexadecenoylglycerophosphoethanolamine (C16:1 Pe, Delta 9) [extracellular] -> 1-Hexadecenoylglycerophosphoethanolamine (C16:1 Pe, Delta 9) [cytosol]
   Evidence: PMID 10856719 Closed in the default model.

3876. Transport of 1-Heptadecanoylglycerophosphoethanolamine (C17:0 Pe) (MAR11618), EC 3.6.3.1
   ATP [cytosol] + H2O [cytosol] + 1-Heptadecanoylglycerophosphoethanolamine (C17:0 Pe) [cytosol] -> ADP [cytosol] + H+ [cytosol] + Pi [cytosol] + 1-Heptadecanoylglycerophosphoethanolamine (C17:0 Pe) [extracellular]
   Genes: ATP11A or ATP11C
   Evidence: PMID 25947375 Closed in the default model.

3877. Transport of 1-Heptadecanoylglycerophosphoethanolamine (C17:0 Pe), Vescicular (MAR11685), EC 3.6.3.44, 3.6.3.1
   1-Heptadecanoylglycerophosphoethanolamine (C17:0 Pe) [extracellular] -> 1-Heptadecanoylglycerophosphoethanolamine (C17:0 Pe) [cytosol]
   Evidence: PMID 10856719 Closed in the default model.

3878. 1-Eicosatrienoylglycerophosphoethanolamine (Delta 11, 14, 17), Lpe (20:3) (MAR11619), EC 3.6.3.1
   ATP [cytosol] + H2O [cytosol] + 1-Eicosatrienoylglycerophosphoethanolamine (Delta 11, 14, 17), Lpe (20:3) [cytosol] -> ADP [cytosol] + H+ [cytosol] + Pi [cytosol] + 1-Eicosatrienoylglycerophosphoethanolamine (Delta 11, 14, 17), Lpe (20:3) [extracellular]
   Genes: ATP11A or ATP11C
   Evidence: PMID 25947375 Closed in the default model.

3879. 1-Eicosatrienoylglycerophosphoethanolamine (Delta 11, 14, 17), Lpe (20:3), Vescicular (MAR11686), EC 3.6.3.44, 3.6.3.1
   1-Eicosatrienoylglycerophosphoethanolamine (Delta 11, 14, 17), Lpe (20:3) [extracellular] -> 1-Eicosatrienoylglycerophosphoethanolamine (Delta 11, 14, 17), Lpe (20:3) [cytosol]
   Evidence: PMID 10856719 Closed in the default model.

3880. Transport of 1-Docosahexenoylglyceroethanolamine (Delta 4, 7, 10, 13, 16, 19), Lpe (22:6) (MAR11620), EC 3.6.3.1
   ATP [cytosol] + H2O [cytosol] + 1-Docosahexenoylglyceroethanolamine (Delta 4, 7, 10, 13, 16, 19), Lpe (22:6) [cytosol] -> ADP [cytosol] + H+ [cytosol] + Pi [cytosol] + 1-Docosahexenoylglyceroethanolamine (Delta 4, 7, 10, 13, 16, 19), Lpe (22:6) [extracellular]
   Genes: ATP11A or ATP11C
   Evidence: PMID 25947375 Closed in the default model.

3881. Transport of 1-Docosahexenoylglyceroethanolamine (Delta 4, 7, 10, 13, 16, 19), Lpe (22:6), Vescicular (MAR11687), EC 3.6.3.44, 3.6.3.1
   1-Docosahexenoylglyceroethanolamine (Delta 4, 7, 10, 13, 16, 19), Lpe (22:6) [extracellular] -> 1-Docosahexenoylglyceroethanolamine (Delta 4, 7, 10, 13, 16, 19), Lpe (22:6) [cytosol]
   Evidence: PMID 10856719 Closed in the default model.

3882. Transport of 2-Linoleoylglycerophosphoethanolamine (MAR11621), EC 3.6.3.1
   ATP [cytosol] + H2O [cytosol] + 2-Linoleoylglycerophosphoethanolamine [cytosol] -> ADP [cytosol] + H+ [cytosol] + Pi [cytosol] + 2-Linoleoylglycerophosphoethanolamine [extracellular]
   Genes: ATP11A or ATP11C
   Evidence: PMID 25947375 Closed in the default model.

3883. Transport of 2-Linoleoylglycerophosphoethanolamine, Vescicular (MAR11688), EC 3.6.3.44, 3.6.3.1
   2-Linoleoylglycerophosphoethanolamine [extracellular] -> 2-Linoleoylglycerophosphoethanolamine [cytosol]
   Evidence: PMID 10856719 Closed in the default model.

3884. Transport of 1-Arachidonoyl-Sn-Glycero-3-Phosphoethanolamine (MAR11622), EC 3.6.3.1
   ATP [cytosol] + H2O [cytosol] + 1-Arachidonoyl-Sn-Glycero-3-Phosphoethanolamine [cytosol] -> ADP [cytosol] + H+ [cytosol] + Pi [cytosol] + 1-Arachidonoyl-Sn-Glycero-3-Phosphoethanolamine [extracellular]
   Genes: ATP11A or ATP11C
   Evidence: PMID 25947375 Closed in the default model.

3885. Transport of 1-Arachidonoyl-Sn-Glycero-3-Phosphoethanolamine, Vescicular (MAR11689), EC 3.6.3.44, 3.6.3.1
   1-Arachidonoyl-Sn-Glycero-3-Phosphoethanolamine [extracellular] -> 1-Arachidonoyl-Sn-Glycero-3-Phosphoethanolamine [cytosol]
   Evidence: PMID 10856719 Closed in the default model.

3886. Transport of 1-Dihomo-Linolenoylglycerophosphoethanolamine (20:3, Delta 8, 11, 14) (MAR11623), EC 3.6.3.1
   ATP [cytosol] + H2O [cytosol] + 1-Dihomo-Linolenoylglycerophosphoethanolamine (20:3, Delta 8, 11, 14) [cytosol] -> ADP [cytosol] + H+ [cytosol] + Pi [cytosol] + 1-Dihomo-Linolenoylglycerophosphoethanolamine (20:3, Delta 8, 11, 14) [extracellular]
   Genes: ATP11A or ATP11C
   Evidence: PMID 25947375 Closed in the default model.

3887. Transport of 1-Dihomo-Linolenoylglycerophosphoethanolamine (20:3, Delta 8, 11, 14), Vescicular (MAR11690), EC 3.6.3.44, 3.6.3.1
   1-Dihomo-Linolenoylglycerophosphoethanolamine (20:3, Delta 8, 11, 14) [extracellular] -> 1-Dihomo-Linolenoylglycerophosphoethanolamine (20:3, Delta 8, 11, 14) [cytosol]
   Evidence: PMID 10856719 Closed in the default model.

3888. Transport of 1-Linoleoylglycerophosphoethanolamine (Delta 9, 12) (MAR11624), EC 3.6.3.1
   ATP [cytosol] + H2O [cytosol] + 1-Linoleoylglycerophosphoethanolamine (Delta 9,12) [cytosol] -> ADP [cytosol] + H+ [cytosol] + Pi [cytosol] + 1-Linoleoylglycerophosphoethanolamine (Delta 9,12) [extracellular]
   Genes: ATP11A or ATP11C
   Evidence: PMID 25947375 Closed in the default model.

3889. Transport of 1-Linoleoylglycerophosphoethanolamine (Delta 9, 12), Vescicular (MAR11691), EC 3.6.3.44, 3.6.3.1
   1-Linoleoylglycerophosphoethanolamine (Delta 9,12) [extracellular] -> 1-Linoleoylglycerophosphoethanolamine (Delta 9,12) [cytosol]
   Evidence: PMID 10856719 Closed in the default model.

3890. Transport of 1-Palmitoylglycerophosphoethanolamine (MAR11625), EC 3.6.3.1
   ATP [cytosol] + H2O [cytosol] + 1-Palmitoylglycerophosphoethanolamine [cytosol] -> ADP [cytosol] + H+ [cytosol] + Pi [cytosol] + 1-Palmitoylglycerophosphoethanolamine [extracellular]
   Genes: ATP11A or ATP11C
   Evidence: PMID 25947375 Closed in the default model.

3891. Transport of 1-Palmitoylglycerophosphoethanolamine, Vescicular (MAR11693), EC 3.6.3.1
   1-Palmitoylglycerophosphoethanolamine [extracellular] -> 1-Palmitoylglycerophosphoethanolamine [cytosol]
   Evidence: PMID 10856719 Closed in the default model.

3892. Transport of 1-Oleoylglycerophosphoethanolamine (Delta 9) (MAR11626), EC 3.6.3.1
   ATP [cytosol] + H2O [cytosol] + 1-Oleoylglycerophosphoethanolamine (Delta 9) [cytosol] -> ADP [cytosol] + H+ [cytosol] + Pi [cytosol] + 1-Oleoylglycerophosphoethanolamine (Delta 9) [extracellular]
   Genes: ATP11A or ATP11C
   Evidence: PMID 25947375 Closed in the default model.

3893. Transport of 1-Oleoylglycerophosphoethanolamine (Delta 9), Vescicular (MAR11692), EC 3.6.3.1
   1-Oleoylglycerophosphoethanolamine (Delta 9) [extracellular] -> 1-Oleoylglycerophosphoethanolamine (Delta 9) [cytosol]
   Evidence: PMID 10856719 Closed in the default model.

3894. Transport of 1-Palmitoylglycerophosphocholine (MAR11627), EC 3.6.3.44, 3.6.3.1
   ATP [cytosol] + H2O [cytosol] + 1-Palmitoylglycerophosphocholine [cytosol] -> ADP [cytosol] + H+ [cytosol] + Pi [cytosol] + 1-Palmitoylglycerophosphocholine [extracellular]
   Genes: ABCB4 or ATP8B1 or ATP8B2 or ABCA1 or ATP10A
   Evidence: PMID 9070263, 11355874, 25947375 Closed in the default model.

3895. Transport of 1-Palmitoylglycerophosphocholine, Vescicular (MAR11677), EC 3.6.3.44, 3.6.3.1
   1-Palmitoylglycerophosphocholine [extracellular] -> 1-Palmitoylglycerophosphocholine [cytosol]
   Evidence: PMID 10856719 Closed in the default model.

3896. Transport of 1-Stearoylglycerophosphoethanolamine (MAR11628), EC 3.6.3.1
   ATP [cytosol] + H2O [cytosol] + 1-Stearoylglycerophosphoethanolamine [cytosol] -> ADP [cytosol] + H+ [cytosol] + Pi [cytosol] + 1-Stearoylglycerophosphoethanolamine [extracellular]
   Genes: ATP11A or ATP11C
   Evidence: PMID 25947375 Closed in the default model.

3897. Transport of 1-Stearoylglycerophosphoethanolamine, Vescicular (MAR11694), EC 3.6.3.1
   1-Stearoylglycerophosphoethanolamine [extracellular] -> 1-Stearoylglycerophosphoethanolamine [cytosol]
   Evidence: PMID 10856719 Closed in the default model.

3898. Transport of Sphingomyelin (D18:0/24:1) (MAR11630)
   Sm (D18:0/24:1), Sphingomyelin [cytosol] -> Sm (D18:0/24:1), Sphingomyelin [extracellular] Closed in the default model.

3899. Transport of Sphingomyelin (D18:0/24:1) Vescicular Transport (MAR11697), EC 3.6.3.1
   Sm (D18:0/24:1), Sphingomyelin [extracellular] -> Sm (D18:0/24:1), Sphingomyelin [cytosol]
   Evidence: PMID 11581500, 10856719 Closed in the default model.

3900. Transport of Sphingomyelin (D18:0/24:1), Active Transport (MAR11696), EC 3.6.3.44
   ATP [cytosol] + H2O [cytosol] + Sm (D18:0/24:1), Sphingomyelin [cytosol] -> ADP [cytosol] + H+ [cytosol] + Pi [cytosol] + Sm (D18:0/24:1), Sphingomyelin [extracellular]
   Genes: ABCB1 or ABCC1 Closed in the default model.

3901. Transport of Sphingomyelin (D18:1/14:0) (MAR11631)
   Sm (D18:1/14:0), Sphingomyelin [cytosol] -> Sm (D18:1/14:0), Sphingomyelin [extracellular] Closed in the default model.

3902. Transport of Sphingomyelin (D18:1/14:0), Vescicular Transport (MAR11699), EC 3.6.3.1
   Sm (D18:1/14:0), Sphingomyelin [extracellular] -> Sm (D18:1/14:0), Sphingomyelin [cytosol]
   Evidence: PMID 11581500, 10856719 Closed in the default model.

3903. Transport of Sphingomyelin (D18:1/14:0), Active Transport (MAR11698), EC 3.6.3.44
   ATP [cytosol] + H2O [cytosol] + Sm (D18:1/14:0), Sphingomyelin [cytosol] -> ADP [cytosol] + H+ [cytosol] + Pi [cytosol] + Sm (D18:1/14:0), Sphingomyelin [extracellular]
   Genes: ABCB1 or ABCC1 Closed in the default model.

3904. Transport of Sphingomyelin (D18:1/15:0) (MAR11632)
   Sm (D18:1/15:0), Sphingomyelin [cytosol] -> Sm (D18:1/15:0), Sphingomyelin [extracellular] Closed in the default model.

3905. Transport of Sphingomyelin (D18:1/15:0), Vescicular Transport (MAR11701), EC 3.6.3.1
   Sm (D18:1/15:0), Sphingomyelin [extracellular] -> Sm (D18:1/15:0), Sphingomyelin [cytosol]
   Evidence: PMID 11581500, 10856719 Closed in the default model.

3906. Transport of Sphingomyelin (D18:1/15:0), Active Transport (MAR11700), EC 3.6.3.44
   ATP [cytosol] + H2O [cytosol] + Sm (D18:1/15:0), Sphingomyelin [cytosol] -> ADP [cytosol] + H+ [cytosol] + Pi [cytosol] + Sm (D18:1/15:0), Sphingomyelin [extracellular]
   Genes: ABCB1 or ABCC1 Closed in the default model.

3907. Transport of Sphingomyelin (D18:1/16:0) (MAR11633)
   Sm (D18:1/16:0), Sphingomyelin [cytosol] -> Sm (D18:1/16:0), Sphingomyelin [extracellular] Closed in the default model.

3908. Transport of Sphingomyelin (D18:1/16:0), Vescicular Transport (MAR11703), EC 3.6.3.1
   Sm (D18:1/16:0), Sphingomyelin [extracellular] -> Sm (D18:1/16:0), Sphingomyelin [cytosol]
   Evidence: PMID 11581500, 10856719 Closed in the default model.

3909. Transport of Sphingomyelin (D18:1/16:0), Active Transport (MAR11702), EC 3.6.3.44
   ATP [cytosol] + H2O [cytosol] + Sm (D18:1/16:0), Sphingomyelin [cytosol] -> ADP [cytosol] + H+ [cytosol] + Pi [cytosol] + Sm (D18:1/16:0), Sphingomyelin [extracellular]
   Genes: ABCB1 or ABCC1 Closed in the default model.

3910. Transport of Sphingomyelin (D18:1/16:1) (MAR11634)
   Sm (D18:1/16:1), Sphingomyelin [cytosol] -> Sm (D18:1/16:1), Sphingomyelin [extracellular] Closed in the default model.

3911. Transport of Sphingomyelin (D18:1/16:1), Vescicular Transport (MAR11705), EC 3.6.3.1
   Sm (D18:1/16:1), Sphingomyelin [extracellular] -> Sm (D18:1/16:1), Sphingomyelin [cytosol]
   Evidence: PMID 11581500, 10856719 Closed in the default model.

3912. Transport of Sphingomyelin (D18:1/16:1), Active Transport (MAR11704), EC 3.6.3.44
   ATP [cytosol] + H2O [cytosol] + Sm (D18:1/16:1), Sphingomyelin [cytosol] -> ADP [cytosol] + H+ [cytosol] + Pi [cytosol] + Sm (D18:1/16:1), Sphingomyelin [extracellular]
   Genes: ABCB1 or ABCC1 Closed in the default model.

3913. Transport of Sphingomyelin (D18:1/17:0) (MAR11635), EC 2.3.1.13
   Sm (D18:1/17:0), Sphingomyelin [cytosol] -> Sm (D18:1/17:0), Sphingomyelin [extracellular] Closed in the default model.

3914. Transport of Sphingomyelin (D18:1/17:0), Vescicular (MAR11707), EC 3.6.3.1
   Sm (D18:1/17:0), Sphingomyelin [extracellular] -> Sm (D18:1/17:0), Sphingomyelin [cytosol]
   Evidence: PMID 11581500, 10856719 Closed in the default model.

3915. Transport of Sphingomyelin (D18:1/17:0), Active (MAR11706), EC 3.6.3.44
   ATP [cytosol] + H2O [cytosol] + Sm (D18:1/17:0), Sphingomyelin [cytosol] -> ADP [cytosol] + H+ [cytosol] + Pi [cytosol] + Sm (D18:1/17:0), Sphingomyelin [extracellular]
   Genes: ABCB1 or ABCC1 Closed in the default model.

3916. Transport of Sphingomyelin (D18:1/18:0) (MAR11636)
   Sm (D18:1/18:0), Sphingomyelin [cytosol] -> Sm (D18:1/18:0), Sphingomyelin [extracellular] Closed in the default model.

3917. Transport of Sphingomyelin (D18:1/18:0), Vescicular (MAR11709)
   Sm (D18:1/18:0), Sphingomyelin [extracellular] -> Sm (D18:1/18:0), Sphingomyelin [cytosol]
   Evidence: PMID 11581500, 10856719 Closed in the default model.

3918. Transport of Sphingomyelin (D18:1/18:0), Active (MAR11708), EC 3.6.3.44
   ATP [cytosol] + H2O [cytosol] + Sm (D18:1/18:0), Sphingomyelin [cytosol] -> ADP [cytosol] + H+ [cytosol] + Pi [cytosol] + Sm (D18:1/18:0), Sphingomyelin [extracellular]
   Genes: ABCB1 or ABCC1 Closed in the default model.

3919. Transport of Sphingomyelin (D18:1/18:1) (MAR11637)
   Sm (D18:1/18:1), Sphingomyelin [cytosol] -> Sm (D18:1/18:1), Sphingomyelin [extracellular] Closed in the default model.

3920. Transport of Sphingomyelin (D18:1/18:1), Vescicular (MAR11711)
   Sm (D18:1/18:1), Sphingomyelin [extracellular] -> Sm (D18:1/18:1), Sphingomyelin [cytosol]
   Evidence: PMID 11581500, 10856719 Closed in the default model.

3921. Transport of Sphingomyelin (D18:1/18:1), Active (MAR11710), EC 3.6.3.44
   ATP [cytosol] + H2O [cytosol] + Sm (D18:1/18:1), Sphingomyelin [cytosol] -> ADP [cytosol] + H+ [cytosol] + Pi [cytosol] + Sm (D18:1/18:1), Sphingomyelin [extracellular]
   Genes: ABCB1 or ABCC1 Closed in the default model.

3922. Transport of Sphingomyelin (D18:1/20:0) (MAR11638)
   Sm (D18:1/20:0), Sphingomyelin [cytosol] -> Sm (D18:1/20:0), Sphingomyelin [extracellular] Closed in the default model.

3923. Transport of Sphingomyelin (D18:1/20:0), Vescicular (MAR11713)
   Sm (D18:1/20:0), Sphingomyelin [extracellular] -> Sm (D18:1/20:0), Sphingomyelin [cytosol]
   Evidence: PMID 11581500, 10856719 Closed in the default model.